One subsystem of ecoli_k12 (kshitijtandon/fisabio-gapseq-workshop), a genome-scale metabolic model of an organism or community that the file does not name: 7 reactions and 3 genes.

- Neu5Ac <-> Pyruvate + N-Acetyl-D-mannosamine in the cytosol. N-Acetylneuraminate pyruvate-lyase (N-acetyl-D-mannosamine-forming) (EC 4.1.3.3), encoded by NP_417692.1.
- 5-acetamido-3,5-dideoxy-D-glycero-alpha-D-galacto-non-2-ulopyranosonate <-> Pyruvate + N-Acetyl-D-mannosamine in the cytosol. N-Acetylneuraminate pyruvate-lyase (N-acetyl-D-mannosamine-forming) (EC 4.1.3.3), encoded by NP_417692.1.
- 5-acetamido-3,5-dideoxy-D-glycero-beta-D-galacto-non-2-ulopyranosonate <-> Pyruvate + N-Acetyl-D-mannosamine in the cytosol. N-Acetylneuraminate pyruvate-lyase (N-acetyl-D-mannosamine-forming) (EC 4.1.3.3), encoded by NP_417692.1.
- ATP + N-Acetyl-D-mannosamine -> H+ + ADP + N-Acetylmannosamine 6-phosphate in the cytosol. ATP:N-acyl-D-mannosamine 6-phosphotransferase (EC 2.7.1.60), encoded by NP_417689.4.
- N-Acetyl-D-glucosamine 6-phosphate <-> N-Acetylmannosamine 6-phosphate in the cytosol. N-Acetyl-D-glucosamine 6-phosphate 2-epimerase (EC 5.1.3.9), encoded by NP_417690.1.
- ATP + N-Acyl-D-mannosamine <-> ADP + N-Acyl-D-mannosamine 6-phosphate in the cytosol. ATP:N-acyl-D-mannosamine 6-phosphotransferase (EC 2.7.1.60), encoded by NP_417689.4.
- N-Acyl-D-mannosamine 6-phosphate <-> N-Acyl-D-glucosamine 6-phosphate in the cytosol. N-Acyl-D-glucosamine 6-phosphate 2-epimerase (EC 5.1.3.9), encoded by NP_417690.1.

Subsystem: N-acetylneuraminate and N-acetylmannosamine degradation I